Nucleotide salvage pathway in Staphylococcus aureus M1216
Subsystem of AGORA2 Staphylococcus aureus M1216, a genome-scale metabolic model of Staphylococcus aureus M1216, version 2.01. It holds 4 reactions and 4 genes.

- Adenine + 5-Phospho-alpha-D-ribose 1-diphosphate -> AMP + Diphosphate in the cytosol. Adenine Phosphoribosyltransferase (EC 2.4.2.7, 2.4.2.8), encoded by U79_RS09305.
- Guanine + 5-Phospho-alpha-D-ribose 1-diphosphate -> GMP + Diphosphate in the cytosol. Guanine Phosphoribosyltransferase (EC 2.4.2.22, 2.4.2.7, 2.4.2.8), encoded by U79_RS16805.
- Hypoxanthine + 5-Phospho-alpha-D-ribose 1-diphosphate -> IMP + Diphosphate in the cytosol. Hypoxanthine Phosphoribosyltransferase (Hypoxanthine) (EC 2.4.2.8), encoded by U79_RS16805.
- 5-Phospho-alpha-D-ribose 1-diphosphate + uracil -> Diphosphate + UMP in the cytosol. uracil phosphoribosyltransferase (EC 2.4.2.9), encoded by (U79_RS11430 or U79_RS06945) and U79_RS06945.

Genes: U79_RS09305, U79_RS16805, U79_RS11430, U79_RS06945